Chloroalkane and chloroalkene degradation in Anaeromyxobacter sp. (strain Fw109-5)
Subsystem of Path2Models BMID000000140446, a genome-scale metabolic model of Anaeromyxobacter sp. (strain Fw109-5). It holds 9 reactions and 13 genes.
The model assigns no subsystems; reactions are grouped by the KEGG pathway of their KEGG reaction, so a group may be only a fragment of its pathway. Arrows are two-way because the pipeline did not curate directions.

1. reduced ferredoxin:acetylene oxidoreductase (ATP-hydrolysing), EC 1.18.6.1
   2 H(+) + reduced ferredoxin + H2O + ATP + acetylene ⇌ oxidized ferredoxin + ADP + phosphate + ethene  (intracellular)
   Genes: Anae109_3028 or Anae109_3029 or Anae109_3030

2. trans-1,3-Dichloropropene chlorohydrolase, EC 3.8.1.5
   H2O + (E)-1,3-dichloropropene ⇌ H(+) + Cl(-) + 3-chloroprop-2-en-1-ol  (intracellular)
   Genes: Anae109_0008

3. trans-3-Chloro-2-propene-1-ol:NAD+ oxidoreductase, EC 1.1.1.1
   H(+) + NADH(2-) + trans-3-Chloroallyl aldehyde ⇌ 3-chloroprop-2-en-1-ol + NAD(+)  (intracellular)
   Genes: Anae109_2555 or Anae109_3065 or Anae109_3732 or Anae109_4129

4. cis-3-chloro-2-propene-1-ol:NAD+ oxidoreductase, EC 1.1.1.1
   H(+) + NADH(2-) + cis-3-Chloroallyl aldehyde ⇌ cis-3-chloroprop-2-en-1-ol + NAD(+)  (intracellular)
   Genes: Anae109_2555 or Anae109_3065 or Anae109_3732 or Anae109_4129

5. cis-1,3-Dichloropropene chlorohydrolase, EC 3.8.1.5
   H2O + (Z)-1,3-dichloropropene ⇌ H(+) + Cl(-) + cis-3-chloroprop-2-en-1-ol  (intracellular)
   Genes: Anae109_0008

6. Chloroacetic acid halidohydrolase, EC 3.8.1.10, 3.8.1.2, 3.8.1.3, 3.8.1.9
   H(+) + glycolate + Cl(-) ⇌ chloroacetate + H2O  (intracellular)
   Genes: Anae109_0481 or Anae109_1202 or MetaCyc_GHMT_1208_MONOMER

7. Chloroacetaldehyde:NAD+ oxidoreductase, EC 1.2.1.-, 1.2.1.3
   2 H(+) + NADH(2-) + chloroacetate ⇌ chloroacetaldehyde + H2O + NAD(+)  (intracellular)

8. Formaldehyde:NAD+ oxidoreductase, EC 1.2.1.22, 1.2.1.24, 1.2.1.3, 1.2.1.32, 1.2.1.46, 1.5.1.12
   H2O + formaldehyde + NAD(+) ⇌ 2 H(+) + NADH(2-) + formate  (intracellular)
   Genes: Anae109_0561

9. 1,2-Dichloroethane halidohydrolase, EC 3.8.1.5
   H2O + 1,2-dichloroethane ⇌ H(+) + 2-chloroethanol + Cl(-)  (intracellular)
   Genes: Anae109_0008 or MetaCyc_GHMT_9_MONOMER